A KEGG organism pathway
Organism: Rhodopseudomonas palustris BisA53 (Prokaryotes > Bacteria > Alphaproteobacteria > Rhodopseudomonas)
Projected from a reference pathway through KEGG orthologs, so not all of it need apply to this organism.

Reaction sequence 1:
(1) L-Serine <=> O-Acetyl-L-serine. L-Serine + Acetyl-CoA <=> O-Acetyl-L-serine + CoA (R00586, EC 2.3.1.30). Catalysed by serine O-acetyltransferase: RPE_2312, RPE_3185.
(2) O-Acetyl-L-serine + Hydrogen sulfide => L-Cysteine. O-Acetyl-L-serine + Hydrogen sulfide <=> L-Cysteine + Acetate (R00897, EC 2.5.1.47). Catalysed by cysteine synthase: RPE_2734, RPE_2774, RPE_3624.

Reaction sequence 2 (genes listed for only part of it):
(1) L-Aspartate => 4-Phospho-L-aspartate. ATP + L-Aspartate <=> ADP + 4-Phospho-L-aspartate (R00480, EC 2.7.2.4). Catalysed by aspartate kinase: RPE_0158.
(2) 4-Phospho-L-aspartate => L-Aspartate 4-semialdehyde. L-Aspartate 4-semialdehyde + Orthophosphate + NADP+ <=> 4-Phospho-L-aspartate + NADPH + H+ (R02291, EC 1.2.1.11). Catalysed by aspartate-semialdehyde dehydrogenase: RPE_0484.
(3) L-Aspartate 4-semialdehyde <=> L-Homoserine. L-Homoserine + NAD+ <=> L-Aspartate 4-semialdehyde + NADH + H+ (R01773, EC 1.1.1.3). Catalysed by homoserine dehydrogenase: RPE_2937. Alternatively: L-Homoserine + NADP+ <=> L-Aspartate 4-semialdehyde + NADPH + H+ (R01775, EC 1.1.1.3). Catalysed by homoserine dehydrogenase: RPE_2937.
(4) L-Homoserine <=> O-Succinyl-L-homoserine. Succinyl-CoA + L-Homoserine <=> CoA + O-Succinyl-L-homoserine (R01777, EC 2.3.1.46). Catalysed by homoserine O-acetyltransferase/O-succinyltransferase: RPE_4340.
(5) O-Succinyl-L-homoserine => L-Cystathionine. Reaction R03260. No gene is listed for this step.
(6) From the product of step 3: L-Homoserine => O-Phospho-L-homoserine. Reaction R01771. No gene is listed for this step.
(7) O-Phospho-L-homoserine => L-Cystathionine. Reaction R13363. No gene is listed for this step.
(8) L-Cystathionine => L-Homocysteine. L-Cystathionine + H2O <=> L-Homocysteine + Ammonia + Pyruvate (R01286, EC 4.4.1.13). Catalysed by cysteine-S-conjugate beta-lyase: RPE_2728.
(9) L-Homocysteine => L-Methionine. 5-Methyltetrahydrofolate + L-Homocysteine <=> Tetrahydrofolate + L-Methionine (R00946, EC 2.1.1.13). Catalysed by 5-methyltetrahydrofolate--homocysteine methyltransferase: RPE_3773. Alternatively: 5-Methyltetrahydropteroyltri-L-glutamate + L-Homocysteine <=> Tetrahydropteroyltri-L-glutamate + L-Methionine (R04405, EC 2.1.1.14). Catalysed by 5-methyltetrahydropteroyltriglutamate--homocysteine methyltransferase: RPE_2301, RPE_3169.

Reaction sequence 3 (genes listed for only part of it):
(1) L-Methionine => S-Adenosyl-L-methionine. Orthophosphate + Diphosphate + S-Adenosyl-L-methionine <=> ATP + L-Methionine + H2O (R00177, EC 2.5.1.6). Catalysed by S-adenosylmethionine synthetase: RPE_4204.
(2) S-Adenosyl-L-methionine => S-Adenosyl-L-homocysteine. S-Adenosyl-L-methionine + DNA cytosine <=> S-Adenosyl-L-homocysteine + 5-Methylcytosine in DNA (R04858, EC 2.1.1.37). Catalysed by DNA (cytosine-5)-methyltransferase 1: RPE_3254.
(3) S-Adenosyl-L-homocysteine => L-Homocysteine. S-Adenosyl-L-homocysteine + H2O <=> Adenosine + L-Homocysteine (R00192, EC 3.13.2.1). Catalysed by adenosylhomocysteinase: RPE_4203.
(4) L-Serine + L-Homocysteine => L-Cystathionine. Reaction R01290. No gene is listed for this step.

Further reactions:
* 5'-Methylthioadenosine => S-Methyl-5-thio-D-ribose 1-phosphate. 5'-Methylthioadenosine + Orthophosphate <=> Adenine + S-Methyl-5-thio-D-ribose 1-phosphate (R01402, EC 2.4.2.28). Catalysed by 5'-methylthioadenosine phosphorylase: RPE_4907; purine-nucleoside/S-methyl-5'-thioadenosine phosphorylase / adenosine deaminase: RPE_1432.
* S-Methyl-5-thio-D-ribose 1-phosphate <=> S-Methyl-5-thio-D-ribulose 1-phosphate (R04420, EC 5.3.1.23). Catalysed by methylthioribose-1-phosphate isomerase: RPE_4906.
* Methanethiol => L-Methionine. O-Acetyl-L-homoserine + Methanethiol <=> L-Methionine + Acetate (R00651, EC 2.5.1.49). Catalysed by O-acetylhomoserine (thiol)-lyase: RPE_1365, RPE_1723, RPE_2853.
* S-Methyl-5-thio-D-ribulose 1-phosphate <=> S-Methyl-1-thio-D-xylulose 5-phosphate (R12718, EC 5.3.3.23). Catalysed by S-methyl-5-thioribulose 1-phosphate isomerase: RPE_3678.
* S-Methyl-1-thio-D-xylulose 5-phosphate => 1-Deoxy-D-xylulose 5-phosphate. S-Methyl-1-thio-D-xylulose 5-phosphate + Glutathione <=> 1-Deoxy-D-xylulose 5-phosphate + S-(Methylsulfanyl)glutathione (R12946, EC 2.8.4.6). Catalysed by S-methyl-1-thioxylulose 5-phosphate methylthiotransferase: RPE_3677.
* L-Homoserine => O-Acetyl-L-homoserine. Acetyl-CoA + L-Homoserine <=> CoA + O-Acetyl-L-homoserine (R01776, EC 2.3.1.31). Catalysed by homoserine O-acetyltransferase/O-succinyltransferase: RPE_4340.
* O-Acetyl-L-homoserine => L-Homocysteine. O-Acetyl-L-homoserine + Hydrogen sulfide <=> L-Homocysteine + Acetate (R01287, EC 2.5.1.49). Catalysed by O-acetylhomoserine (thiol)-lyase: RPE_1365, RPE_1723, RPE_2853.
* O-Acetyl-L-homoserine => L-Homocysteine. O-Acetyl-L-homoserine + Thiosulfate + Thioredoxin + H+ <=> L-Homocysteine + Sulfite + Thioredoxin disulfide + Acetate (R02026). Catalysed by O-acetylhomoserine (thiol)-lyase: RPE_1365, RPE_1723, RPE_2853.
* 2-Oxobutanoate <=> (S)-2-Aminobutanoate. (S)-2-Aminobutanoate + 2-Oxoglutarate <=> 2-Oxobutanoate + L-Glutamate (R10991, EC 2.6.1.42). Catalysed by branched-chain amino acid aminotransferase: RPE_1423.
* (S)-2-Aminobutanoate => gamma-L-Glutamyl-L-2-aminobutyrate. ATP + L-Glutamate + (S)-2-Aminobutanoate <=> ADP + Orthophosphate + gamma-L-Glutamyl-L-2-aminobutyrate (R10993, EC 6.3.2.2). Catalysed by glutamate---cysteine ligase: RPE_0677.
* O-Succinyl-L-homoserine => L-Homocysteine. O-Succinyl-L-homoserine + Hydrogen sulfide <=> L-Homocysteine + Succinate (R01288, EC 2.5.1.-). Catalysed by O-succinylhomoserine sulfhydrylase: RPE_4877.
* L-Cysteine <=> Pyruvate. L-Cysteine + H2O <=> Hydrogen sulfide + Pyruvate + Ammonia (R00782, EC 4.4.1.13). Catalysed by cysteine-S-conjugate beta-lyase: RPE_2728.
* 3-Sulfino-L-alanine => 3-Sulfinylpyruvate. 3-Sulfino-L-alanine + 2-Oxoglutarate <=> 3-Sulfinylpyruvate + L-Glutamate (R02619, EC 2.6.1.1). Catalysed by aspartate aminotransferase: RPE_4176.
* Mercaptopyruvate => Pyruvate. Mercaptopyruvate + Thioredoxin <=> Hydrogen sulfide + Pyruvate + Thioredoxin disulfide (R03105, EC 2.8.1.2). Catalysed by thiosulfate/3-mercaptopyruvate sulfurtransferase: RPE_2035.
* L-Cysteine <=> Mercaptopyruvate. L-Cysteine + 2-Oxoglutarate <=> Mercaptopyruvate + Glutamate (R00896, EC 2.6.1.1). Catalysed by aspartate aminotransferase: RPE_4176.
* L-Cysteate <=> 3-Sulfopyruvate. L-Cysteate + 2-Oxoglutarate <=> 3-Sulfopyruvate + L-Glutamate (R02433, EC 2.6.1.1). Catalysed by aspartate aminotransferase: RPE_4176.
* D-Cysteine => Pyruvate. D-Cysteine + H2O <=> Hydrogen sulfide + Ammonia + Pyruvate (R01874, EC 4.4.1.15). Catalysed by D-cysteine desulfhydrase: RPE_2871.
* L-Cystine => Thiocysteine. L-Cystine + H2O <=> Pyruvate + Ammonia + Thiocysteine (R02408, EC 4.4.1.13). Catalysed by cysteine-S-conjugate beta-lyase: RPE_2728.
* O-Phospho-L-serine <=> 3-Phosphonooxypyruvate. O-Phospho-L-serine + 2-Oxoglutarate <=> 3-Phosphonooxypyruvate + L-Glutamate (R04173, EC 2.6.1.52). Catalysed by phosphoserine aminotransferase: RPE_4161.
* 3-Phosphonooxypyruvate <=> 3-Phospho-D-glycerate. 3-Phospho-D-glycerate + NAD+ <=> 3-Phosphonooxypyruvate + NADH + H+ (R01513, EC 1.1.1.95). Catalysed by D-3-phosphoglycerate dehydrogenase / 2-oxoglutarate reductase: RPE_4160.
* O-Phospho-L-serine => L-Cysteine. O-Phospho-L-serine + Hydrogen sulfide <=> L-Cysteine + Orthophosphate (R07274, EC 2.5.1.47). Catalysed by cysteine synthase: RPE_2734, RPE_2774, RPE_3624.
* (2R)-3-Sulfolactate <=> 3-Sulfopyruvate. (2R)-3-Sulfolactate + NAD+ <=> 3-Sulfopyruvate + NADH + H+ (R07136, EC 1.1.1.37). Catalysed by malate dehydrogenase: RPE_0300.

This pathway is Cysteine and methionine metabolism - Rhodopseudomonas palustris BisA53.
KEGG pathway rpe00270
Class: Metabolism > Amino acid metabolism

Modules complete in this genome:
* Cysteine biosynthesis, serine => cysteine (M00021)
